One subsystem of Lactobacillus reuteri strain CRL 1098 (Tjmoutinho/Lactobacillus), a genome-scale metabolic model of Limosilactobacillus reuteri: 4 reactions and 2 genes.
The model file names no subsystems; reactions are grouped by the subsystem or pathway that their identifiers have in BiGG, VMH, KEGG or MetaCyc, so a group may be only a fragment of its pathway.

reaction | equation | compartment | EC | gene rule | PMID
rxn07875 | H2O + NAD + Geranial ⇌ NADH + 2 H+ + Geranic acid | cytosol | 1.2.1.-, 1.2.1.86 | 1598_._146_._peg_._1270 | -
rxn07876 | H2O + NAD + (R)-(+)-Citronellal ⇌ NADH + 2 H+ + Citronellate | cytosol | 1.2.1.- | 1598_._146_._peg_._1270 | -
rxn07885 | H2O + NAD + (S)-(-)-Citronellal ⇌ NADH + 2 H+ + Citronellate | cytosol | 1.2.1.- | 1598_._146_._peg_._1270 | -
3-hydroxy-5-methylhex-4-enoyl-CoA:NAD+ oxidoreductase | NAD + 3-Hydroxy-5-methylhex-4-enoyl-CoA ⇌ NADH + H+ + 5-Methyl-3-oxo-4-hexenoyl-CoA | cytosol | 1.1.1.35 | 1598_._146_._peg_._1167 | -

Subsystem: Geraniol degradation